One subsystem of AGORA2 Escherichia coli p0305293 10, a genome-scale metabolic model of Escherichia coli p0305293 10, version 2.01: 185 reactions and 4 genes.

reaction | equation | compartment | EC | gene rule | PMID
1-hydroxy S-ibuprofen beta-glucuronidase | 1-hydroxy S-ibuprofen-glucuronide + H2O -> 1-hydroxy S-ibuprofen + D-glucuronate + H+ | cytosol | - | 1116098.3.2169_56.peg | -
1-OH-midazolam-glucuronide beta-glucuronidase | 1-OH-midazolam-glucuronide + H2O -> 1-OH-midazolam + D-glucuronate | cytosol | - | 1116098.3.2169_56.peg | -
2-hydroxy-atorvastatin-acyl-glucuronide beta-glucuronidase | 2-hydroxy-atorvastatin-acyl-glucuronide + H2O -> 2-hydroxy-atorvastatin-acid / ortho-hydroxy-atorvastatin acid + D-glucuronate + H+ | cytosol | - | 1116098.3.2169_56.peg | -
2-hydroxy-atorvastatin-lactone-glucuronide beta-glucuronidase | 2-hydroxy-atorvastatin-lactone-glucuronide + H2O -> 2-hydroxy-atorvastatin-lactone / ortho-hydroxy-atorvastatin lactone + D-glucuronate | cytosol | - | 1116098.3.2169_56.peg | -
2-hydroxy-S-ibuprofen beta-glucuronidase | 2-hydroxy S-ibuprofen-glucuronide + H2O -> 2-hydroxy-S-ibuprofen + D-glucuronate + H+ | cytosol | - | 1116098.3.2169_56.peg | -
2-Hydroxy Carbamazepine Glucuronide beta-glucuronidase | 2-Hydroxy Carbamazepine Glucuronide + H2O -> 2-Hydroxycarbamazepine + D-glucuronate | cytosol | - | 1116098.3.2169_56.peg | -
2-Hydroxymetronidazole Glucuronide beta-glucuronidase | 2-Hydroxymetronidazole Glucuronide + H2O -> 2-Hydroxymetronidazole + D-glucuronate | cytosol | - | 1116098.3.2169_56.peg | -
3-hydroxy S-ibuprofen beta-glucuronidase | 3-hydroxy S-ibuprofen-glucuronide + H2O -> 3-hydroxy S-ibuprofen + D-glucuronate + H+ | cytosol | - | 1116098.3.2169_56.peg | -
3-Hydroxy Carbamazepine Glucuronide beta-glucuronidase | 3-Hydroxy Carbamazepine Glucuronide + H2O -> 3-Hydroxycarbamazepine + D-glucuronate | cytosol | - | 1116098.3.2169_56.peg | -
3-Hydroxydesloratadine Glucuronide beta-glucuronidase | 3-Hydroxydesloratadine Glucuronide + H2O -> 3-Hydroxydesloratadine + D-glucuronate | cytosol | - | 1116098.3.2169_56.peg | -
3-Hydroxy N-Desethylamiodarone Glucuronide (3-Hydroxy_MDEA_Glc) (M15) beta-glucuronidase | 3-Hydroxy N-Desethylamiodarone Glucuronide (3-Hydroxy_MDEA_Glc) (M15) + H2O -> 3-Hydroxy N-Desethylamiodarone (3-Hydroxy_MDEA) (M8) + D-glucuronate | cytosol | - | 1116098.3.2169_56.peg | -
3-Hydroxymorphinan O-Glucuronide beta-glucuronidase | 3-Hydroxymorphinan O-Glucuronide + H2O -> 3-Hydroxymorphinan + D-glucuronate | cytosol | - | 1116098.3.2169_56.peg | -
4-Dehydroxytempol 1-O-Glucuronide beta-glucuronidase | 4-Dehydroxytempol 1-O-Glucuronide + H2O -> 4-Dehydroxytempol + D-glucuronate + H+ | cytosol | - | 1116098.3.2169_56.peg | -
4-OH-midazolam-glucuronide beta-glucuronidase | 4-OH-midazolam-glucuronide + H2O -> 4-OH-midazolam + D-glucuronate | cytosol | - | 1116098.3.2169_56.peg | -
4-Hydroxydiclofenac Glucuronide beta-glucuronidase | 4-Hydroxydiclofenac Glucuronide + H2O -> 4-Hydroxydiclofenac + D-glucuronate + H+ | cytosol | - | 1116098.3.2169_56.peg | -
4-Hydroxybenzyl Ketoprofen Glucuronide beta-glucuronidase | 4-Hydroxybenzyl Ketoprofen Glucuronide + H2O -> 4-Hydroxybenzyl Ketoprofen + D-glucuronate + H+ | cytosol | - | 1116098.3.2169_56.peg | -
4-Hydroxy Levamisole Glucuronide beta-glucuronidase | 4-Hydroxy Levamisole Glucuronide + H2O -> 4-Hydroxy Levamisole (M1) + D-glucuronate | cytosol | - | 1116098.3.2169_56.peg | -
4-Hydroxymethamphetamine Glucuronide beta-glucuronidase | 4-Hydroxymethamphetamine Glucuronide + H2O -> 4-Hydroxymethamphetamine + D-glucuronate + H+ | cytosol | - | 1116098.3.2169_56.peg | -
4-Hydroxypropranolol Glucuronide beta-glucuronidase | 4-Hydroxypropranolol Glucuronide + H2O -> 4-Hydroxypropanolol + D-glucuronate | cytosol | - | 1116098.3.2169_56.peg | -
4-Hydroxy Triazolam Glucuronide beta-glucuronidase | 4-Hydroxy Triazolam Glucuronide + H2O -> 4-Hydroxytriazolam + D-glucuronate | cytosol | - | 1116098.3.2169_56.peg | -
4-Hydroxyvoriconazole Glucuronide beta-glucuronidase | 4-Hydroxyvoriconazole Glucuronide + H2O -> 4-Hydroxyvoriconazole + D-glucuronate + H+ | cytosol | - | 1116098.3.2169_56.peg | -
Dihydrouracil Dehydrogenase (NADP) (5,6-dihydro-fluorouracil) | 5,6-Dihydro-5-fluorouracil + NADP+ <-> 5-Fluorouracil + H+ + NADPH | cytosol | - | 1116098.3.2719_36.peg | -
5-hydroxy-fluvastatin-glucuronide beta-glucuronidase | 5-hydroxy-fluvastatin-glucuronide + H2O -> 5-hydroxy-fluvastatin + D-glucuronate | cytosol | - | 1116098.3.2169_56.peg | -
5-Hydroxy-Sulfapyridine-O-Glucuronide beta-glucuronidase | 5-Hydroxy-Sulfapyridine-O-Glucuronide + H2O -> 5-Hydroxy-Sulfapyridine + D-glucuronate + H+ | cytosol | - | 1116098.3.2169_56.peg | -
6-beta-OH-gliclazide-glucuronide beta-glucuronidase | 6-beta-OH-gliclazide-glucuronide + H2O -> 6-beta-OH-gliclazide + D-glucuronate | cytosol | - | 1116098.3.2169_56.peg | -
6-hydroxy-fluvastatin-glucuronide beta-glucuronidase | 6-hydroxy-fluvastatin-glucuronide + H2O -> 6-hydroxy-fluvastatin + D-glucuronate | cytosol | - | 1116098.3.2169_56.peg | -
7-beta-OH-gliclazide beta-glucuronidase | 7-beta-OH-gliclazide-glucuronide + H2O -> 7-beta-OH-gliclazide + D-glucuronate | cytosol | - | 1116098.3.2169_56.peg | -
7-hydroxy-Efavirenz Glucuronide beta-glucuronidase | 7-hydroxy-Efavirenz Glucuronide + H2O -> 7-hydroxy-Efavirenz + D-glucuronate + H+ | cytosol | - | 1116098.3.2169_56.peg | -
8 14-Dihydroxyefavirenz Glucuronide beta-glucuronidase | 8,14-Dihydroxyefavirenz Glucuronide + H2O -> 8,14-Dihydroxyefavirenz + D-glucuronate + H+ | cytosol | - | 1116098.3.2169_56.peg | -
8-hydroxy-Efavirenz Glucuronide beta-glucuronidase | 8-hydroxy-Efavirenz Glucuronide + H2O -> 8-hydroxy-Efavirenz + D-glucuronate + H+ | cytosol | - | 1116098.3.2169_56.peg | -
5-aminosalicylic acid acetylation | 5-Aminosalicylic Acid (Mesalamine) + Acetyl-CoA -> N-Acetyl-5-Aminosalicylic Acid + CoA | cytosol | - | 1116098.3.4138_48.peg | -
Acetaminophen glucuronide beta-glucuronidase | Acetaminophen glucuronide + H2O -> acetaminophen/ paracetamol + D-glucuronate | cytosol | - | 1116098.3.2169_56.peg | -
Acetaminophen Glucuronide beta-glucuronidase | Acetaminophen Glucuronide + H2O -> acetaminophen/ paracetamol + D-glucuronate | cytosol | - | 1116098.3.2169_56.peg | -
Acetyl 4-Aminobenzoylglycine Glucuronide beta-glucuronidase | Acetyl 4-Aminobenzoylglycine Glucuronide + H2O -> Acetyl 4-Aminobenzoylglycine + D-glucuronate | cytosol | - | 1116098.3.2169_56.peg | -
Glycerone Phosphate Phosphohydrolase (Fostamatinib), periplasmatic | O2 [periplasm] + R788 (Fostamatinib) [periplasm] -> CO2 [periplasm] + H+ [cytosol] + phosphate [cytosol] + R406 [periplasm] | several | - | - | -
4-Hydroxyalprazolam Glucuronide beta-glucuronidase | 4-Hydroxyalprazolam Glucuronide + H2O -> 4-Hydroxyalprazolam + D-glucuronate | cytosol | - | 1116098.3.2169_56.peg | -
Alpha-Hydroxyalprazolam Glucuronide beta-glucuronidase | Alpha-Hydroxyalprazolam Glucuronide + H2O -> Alpha-Hydroxyalprazolam + D-glucuronate | cytosol | - | 1116098.3.2169_56.peg | -
Desmethylalfentanil Glucuronide (AM14 Glucuronide) beta-glucuronidase | Desmethylalfentanil Glucuronide (AM14 Glucuronide) + H2O -> Desmethylalfentanil (AM14) + D-glucuronate + H+ | cytosol | - | 1116098.3.2169_56.peg | -
AM1c-glucuronide (cyclosporine) beta-glucuronidase | AM1c-glucuronide (cyclosporine) + H2O -> AM1c (cyclosporine) + D-glucuronate | cytosol | - | 1116098.3.2169_56.peg | -
N-(4-Hydroxyphenyl)Propanamide Glucuronide (AM5 Glucuronide) beta-glucuronidase | N-(4-Hydroxyphenyl)Propanamide Glucuronide (AM5 Glucuronide) + H2O -> N-(4-Hydroxyphenyl)Propanamide (AM5) + D-glucuronate + H+ | cytosol | - | 1116098.3.2169_56.peg | -
Desmethylnoralfentanil Glucuronide (AM6 Glucuronide) beta-glucuronidase | Desmethylnoralfentanil Glucuronide (AM6 Glucuronide) + H2O -> Desmethylnoralfentanil (AM6) + D-glucuronate + H+ | cytosol | - | 1116098.3.2169_56.peg | -
Carboxylamiodarone Glucuronide (M19) beta-glucuronidase | Carboxylamiodarone Glucuronide (M19) + H2O -> Carboxylamiodarone (M12) + D-glucuronate + H+ | cytosol | - | 1116098.3.2169_56.peg | -
Amiodarone Glucuronide (M16) beta-glucuronidase | Amiodarone Glucuronide (M16) + H2O -> Amiodarone + D-glucuronate + H+ | cytosol | - | 1116098.3.2169_56.peg | -
Amantadine M6 Glucuronide beta-glucuronidase | Amantadine M6 Glucuronide + H2O -> Oxidation Product Of M3 M6 + D-glucuronate | cytosol | - | 1116098.3.2169_56.peg | -
4-Aminobenzoylglycine Glucuronide beta-glucuronidase | 4-Aminobenzoylglycine Glucuronide + H2O -> 4-Aminobenzoylglycine + D-glucuronate | cytosol | - | 1116098.3.2169_56.peg | -
atorvastatin-acyl-glucuronide / G2 beta-glucuronidase | atorvastatin-acyl-glucuronide / G2 -> atorvastatin-lactone + D-glucuronate | cytosol | - | 1116098.3.2169_56.peg | -
atorvastatin-ether-glucuronide -G1 beta-glucuronidase | atorvastatin-ether-glucuronide -G1 + 2 H2O -> atorvastatin-acid + 2 D-glucuronate | cytosol | - | 1116098.3.2169_56.peg | -
atorvastatin-lactone-ether-glucuronide / G3 beta-glucuronidase | atorvastatin-lactone-ether-glucuronide / G3 + H2O -> atorvastatin-lactone + D-glucuronate | cytosol | - | 1116098.3.2169_56.peg | -
Bis-(P-Hydroxy-Phenyl)-Pyridyl-2-Methane Glucuronide beta-glucuronidase | Bis-(P-Hydroxy-Phenyl)-Pyridyl-2-Methane Glucuronide + H2O -> (Bis-(P-Hydroxyphenyl)-Pyridyl-2-Methane + D-glucuronate + H+ | cytosol | - | 1116098.3.2169_56.peg | -
BILR M10 beta-glucuronidase | BILR M10 + H2O -> BILR 355 + D-glucuronate + H+ | cytosol | - | 1116098.3.2169_56.peg | -
BILR M12 beta-glucuronidase | BILR M12 + H2O -> BILR M7 + D-glucuronate + H+ | cytosol | - | 1116098.3.2169_56.peg | -
BILR M15 beta-glucuronidase | BILR M15 + H2O -> BILR M14 + D-glucuronate + H+ | cytosol | - | 1116098.3.2169_56.peg | -
BILR M16 beta-glucuronidase | BILR M16 + H2O -> BILR 355 + D-glucuronate + H+ | cytosol | - | 1116098.3.2169_56.peg | -
Bosentan Glucuronide beta-glucuronidase | Bosentan Glucuronide + H2O -> Bosentan + D-glucuronate + H+ | cytosol | - | 1116098.3.2169_56.peg | -
Benzoic Acid Glucuronide beta-glucuronidase | Benzoic Acid Glucuronide + H2O -> benzoate + D-glucuronate + H+ | cytosol | - | 1116098.3.2169_56.peg | -
Chloramphenicol Microbiota nitroreduction, periplasmatic | Chloramphenicol [periplasm] + H+ [cytosol] + NADPH [cytosol] <-> H2O [cytosol] + NADP+ [cytosol] + Nitrosochloramphenicol [periplasm] | several | - | - | -
S-carboxy ibuprofen beta-glucuronidase | S-carboxy ibuprofen glucuronide + H2O -> S-carboxy ibuprofen + D-glucuronate + H+ | cytosol | - | 1116098.3.2169_56.peg | -
Carbamazepine Glucuronide beta-glucuronidase | Carbamazepine Glucuronide + H2O -> Carbamazepine + D-glucuronate | cytosol | - | 1116098.3.2169_56.peg | -
Cytochrome Cbb3 oxidase (Ubiquinol), periplasmatic | 4 H+ [cytosol] + 0.5 O2 [cytosol] + Ubiquinol-8 [cytosol] -> H2O [cytosol] + 4 H+ [periplasm] + Ubiquinone-8 [cytosol] | several | - | - | -
CD6168 Glucuronide beta-glucuronidase | CD6168 Glucuronide + H2O -> CD6168 + D-glucuronate + 2 H+ | cytosol | - | 1116098.3.2169_56.peg | -
Chloramphenicol 3-Glucuronide beta-glucuronidase | Chloramphenicol 3-Glucuronide + H2O -> Chloramphenicol + D-glucuronate | cytosol | - | 1116098.3.2169_56.peg | -
Carboxycelecoxib Glucuronide beta-glucuronidase | Carboxycelecoxib Glucuronide + H2O -> Carboxycelecoxib + D-glucuronate + H+ | cytosol | - | 1116098.3.2169_56.peg | -
Celecoxib Glucuronide beta-glucuronidase | Celecoxib Glucuronide + H2O -> Celecoxib + D-glucuronate | cytosol | - | 1116098.3.2169_56.peg | -
Clopidogrel Acyl-Beta-D-Glucuronide beta-glucuronidase | Clopidogrel Acyl-Beta-D-Glucuronide + H2O -> Clopidogrel Carboxylic Acid + D-glucuronate | cytosol | - | 1116098.3.2169_56.peg | -
cerivastatin-M1-glucuronide beta-glucuronidase | cerivastatin-M1-glucuronide + H2O -> cerivastatin-M1 + D-glucuronate | cytosol | - | 1116098.3.2169_56.peg | -
cerivastatin-M23-glucuronide beta-glucuronidase | cerivastatin-M23-glucuronide + H2O -> cerivastatin-M23 + D-glucuronate | cytosol | - | 1116098.3.2169_56.peg | -
Clonazepam Microbiota nitroreduction, periplasmatic | Clonazepam [periplasm] + 3 H+ [cytosol] + 3 NADPH [cytosol] <-> 7-Aminoclonazepam [periplasm] + 2 H2O [cytosol] + 3 NADP+ [cytosol] | several | - | - | -
Deaminated Amiodarone Glucuronide (M14) beta-glucuronidase | Deaminated Amiodarone Glucuronide (M14) + H2O -> Deaminated Amiodarone (M5) + D-glucuronate | cytosol | - | 1116098.3.2169_56.peg | -
Diclofenac Acyl Glucuronide beta-glucuronidase | Diclofenac Acyl Glucuronide + H2O -> Diclofenac + D-glucuronate + H+ | cytosol | - | 1116098.3.2169_56.peg | -
Di-N-Desethylamiodarone Glucuronide Conjugate (DDEA_Glc) beta-glucuronidase | Di-N-Desethylamiodarone Glucuronide Conjugate (DDEA_Glc) + H2O -> Di-N-Desethylamiodarone (DDEA) + D-glucuronate | cytosol | - | 1116098.3.2169_56.peg | -
Desmethylastemozole Glucuronide beta-glucuronidase | Desmethylastemozole Glucuronide + H2O -> Desmethylastemizole + D-glucuronate | cytosol | - | 1116098.3.2169_56.peg | -
Digoxin 16-Glucuronide beta-glucuronidase | Digoxin 16-Glucuronide + H2O -> Digoxin + D-glucuronate + H+ | cytosol | - | 1116098.3.2169_56.peg | -
Deleobuvir Glucuronide beta-glucuronidase | Deleobuvir Glucuronide + H2O -> Deleobuvir + D-glucuronate + 2 H+ | cytosol | - | 1116098.3.2169_56.peg | -
Donepezil Metabolite M11 beta-glucuronidase | Donepezil Metabolite M11 + H2O -> 6-O-Desmethyldonepezil + D-glucuronate | cytosol | - | 1116098.3.2169_56.peg | -
Donepezil Metabolite M12 beta-glucuronidase | Donepezil Metabolite M12 + H2O -> 5-O-Desmethyl Donepezil + D-glucuronate | cytosol | - | 1116098.3.2169_56.peg | -
Donepezil Metabolite M13 beta-glucuronidase | Donepezil Metabolite M13 + H2O -> Donepezil Metabolite M9 + D-glucuronate | cytosol | - | 1116098.3.2169_56.peg | -
Donepezil Metabolite M14 beta-glucuronidase | Donepezil Metabolite M14 + H2O -> Donepezil Metabolite M9 + D-glucuronate | cytosol | - | 1116098.3.2169_56.peg | -
Etravarine Dihydroxylated Glucuronide beta-glucuronidase | Etravarine Dihydroxylated Glucuronide + H2O -> Etravarine Dihydroxylated (M4, M5, M6) + D-glucuronate + H+ | cytosol | - | 1116098.3.2169_56.peg | -
Dihydroxyvoriconazole Glucuronide beta-glucuronidase | Dihydroxyvoriconazole Glucuronide + H2O -> Dihydroxyvoriconazole + D-glucuronate + H+ | cytosol | - | 1116098.3.2169_56.peg | -
Dextrorphan O-Glucuronide beta-glucuronidase | Dextrorphan O-Glucuronide + H2O -> Dextrorphan + D-glucuronate + H+ | cytosol | - | 1116098.3.2169_56.peg | -
Efavirenz Glucuronide beta-glucuronidase | Efavirenz Glucuronide + H2O -> Efavirenz + D-glucuronate + H+ | cytosol | - | 1116098.3.2169_56.peg | -
Eltrombopag Glucuronide (M2) beta-glucuronidase | Eltrombopag Glucuronide (M2) + H2O -> Eltrombopag + D-glucuronate + H+ | cytosol | - | 1116098.3.2169_56.peg | -
Eltrombopag M4 (Glucuronide Conjugate) beta-glucuronidase | Eltrombopag M4 (Glucuronide Conjugate) + H2O -> D-glucuronate + H+ + Sb_Y (Intermediate Of M4) | cytosol | - | 1116098.3.2169_56.peg | -
Estradiol-17-glucuronide beta-glucuronidase | 17beta-estradiol 3-glucosiduronic acid + H2O -> Estradiol c + D-glucuronate + H+ | cytosol | - | 1116098.3.2169_56.peg | -
Estriol-16-glucuronide beta-glucuronidase | 16-Glucuronide-estriol + H2O -> Estriol c + D-glucuronate + H+ | cytosol | - | 1116098.3.2169_56.peg | -
Estrone-3-glucuronide beta-glucuronidase | estrone 3-glucosiduronic acid + H2O -> Estrone cytosol + D-glucuronate + H+ | cytosol | - | 1116098.3.2169_56.peg | -
Ezetimibe Glucuronide beta-glucuronidase | Ezetimibe Glucuronide + H2O -> Ezetimibe + D-glucuronate | cytosol | - | 1116098.3.2169_56.peg | -
Cytosine Deaminase (5-Fluorocytosine) | 5-Fluorocytosine + H2O + H+ -> 5-Fluorouracil + Ammonium | cytosol | - | 1116098.3.744.peg | -
Cytosine Deaminase (5-Fluorocytosine), periplasmatic | 5-Fluorocytosine + H2O + H+ -> 5-Fluorouracil + Ammonium | periplasm | - | - | -
fluvstatin-glucuronide beta-glucuronidase | fluvstatin-glucuronide + H2O -> fluvastatin + D-glucuronate | cytosol | - | 1116098.3.2169_56.peg | -
des-isopropyl-dihydro-fluvastatin-tetranor-glucuronide beta-glucuronidase | des-isopropyl-dihydro-fluvastatin-tetranor-glucuronide + H2O -> des-isopropyl-dihydro-fluvastatin-tetranor + D-glucuronate | cytosol | - | 1116098.3.2169_56.peg | -
Galantamine Glucuronide beta-glucuronidase | Galantamine Glucuronide + H2O -> D-glucuronate + Galantamine | cytosol | - | 1116098.3.2169_56.peg | -
Gemfibrozil 1-O-Beta-Glucuronide beta-glucuronidase | Gemfibrozil 1-O-Beta-Glucuronide + H2O -> D-glucuronate + Gemfibrozil + H+ | cytosol | - | 1116098.3.2169_56.peg | -
M3 Glucuronide beta-glucuronidase | M3 Glucuronide + H2O -> D-glucuronate + Gemfibrozil M3 (Benzoic Acid Metabolite) + H+ | cytosol | - | 1116098.3.2169_56.peg | -
M2 Glucuronide beta-glucuronidase | M2 Glucuronide + H2O -> D-glucuronate + Gemfibrozil M2 (Benzyl Alcohol Metabolite) + H+ | cytosol | - | 1116098.3.2169_56.peg | -
M1 Glucuronide beta-glucuronidase | M1 Glucuronide + H2O -> D-glucuronate + Gemfibrozil M1 (4-Ring Hydroxylated Metabolite) + H+ | cytosol | - | 1116098.3.2169_56.peg | -
glucuronide-thiomethyl-acetaminophen conjugate beta-glucuronidase | glucuronide-thiomethyl-acetaminophen conjugate + H2O -> D-glucuronate + thiomethyl-conjugate-acetaminophen | cytosol | - | 1116098.3.2169_56.peg | -
H+/K+ Gastric/Non-Gastric P-ATPase And ABC ATPase, periplasmatic | ATP [cytosol] + H2O [cytosol] + potassium [periplasm] -> ADP [cytosol] + H+ [periplasm] + potassium [cytosol] + phosphate [cytosol] | several | 3.6.3.10, 3.6.3.12 | - | -
Hesperetin 3 7-Diglucuronide beta-glucuronidase | H2O + Hesperetin 3,7-Diglucuronide -> D-glucuronate + Hesperetin 7-O-Glucuronide (Aglycone Of Hesperidin) | cytosol | - | 1116098.3.2169_56.peg | -
Hesperetin 7-O-Glucuronide (Aglycone Of Hesperidin) beta-glucuronidase | H2O + Hesperetin 7-O-Glucuronide (Aglycone Of Hesperidin) -> D-glucuronate + Hesperetin | cytosol | - | 1116098.3.2169_56.peg | -
Hesperetin 3 7-Diglucuronide beta-glucuronidase | H2O + Hesperetin 3,7-Diglucuronide -> D-glucuronate + Hesperetin 3-O-Glucuronide (Aglycone Of Hesperidin) | cytosol | - | 1116098.3.2169_56.peg | -
Hesperetin 3-O-Glucuronide (Aglycone Of Hesperidin) beta-glucuronidase | H2O + Hesperetin 3-O-Glucuronide (Aglycone Of Hesperidin) -> D-glucuronate + Hesperetin | cytosol | - | 1116098.3.2169_56.peg | -
Hesperetin 3-O-Glucuronide 7-Sulfate beta-glucuronidase | H2O + Hesperetin 3-O-Glucuronide 7-Sulfate -> D-glucuronate + H+ + Hesperetin 7-O-Sulfate | cytosol | - | 1116098.3.2169_56.peg | -
Hesperetin 7-O-Glucuronide 3-Sulfate beta-glucuronidase | H2O + Hesperetin 7-O-Glucuronide 3-Sulfate -> D-glucuronate + H+ + Hesperetin 3-O-Sulfate | cytosol | - | 1116098.3.2169_56.peg | -
ibuprofen acyl glucuronide beta-glucuronidase | H2O + ibuprofen acyl glucuronide -> D-glucuronate + H+ + ibuprofen-S | cytosol | - | 1116098.3.2169_56.peg | -
Indomethacin Glucuronide beta-glucuronidase | H2O + Indomethacin Glucuronide -> D-glucuronate + H+ + Indomethacin | cytosol | - | 1116098.3.2169_56.peg | -
Indanyl Glucuronide M1 beta-glucuronidase | H2O + Indanyl Glucuronide M1 -> D-glucuronate + H+ + Indinavir | cytosol | - | 1116098.3.2169_56.peg | -
5-aminosalicylic acid acetylation | Acetyl-CoA + Isoniazid <-> N-Acetylisoniazid + CoA | cytosol | - | 1116098.3.4138_48.peg | -
Isosorbide 5-Mononitrate 2-Beta-D-Glucuronide beta-glucuronidase | H2O + Isosorbide 5-Mononitrate 2-Beta-D-Glucuronide -> D-glucuronate + Isosorbide 5-Mononitrate | cytosol | - | 1116098.3.2169_56.peg | -
Ketoprofen Glucuronide beta-glucuronidase | H2O + Ketoprofen Glucuronide -> D-glucuronate + H+ + Ketoprofen (2-(3-Benzoylphenyl)Propionic Acid) | cytosol | - | 1116098.3.2169_56.peg | -
Losartan-N1-glucuronide beta-glucuronidase | H2O + Losartan-N1-glucuronide -> D-glucuronate + H+ + Losartan | cytosol | - | 1116098.3.2169_56.peg | -
Losartan-M4 (glucuronide derivative) beta-glucuronidase | H2O + Losartan-M4 (glucuronide derivative) -> D-glucuronate + H+ + Losartan-E3174/ losartan-M6 | cytosol | - | 1116098.3.2169_56.peg | -
Losartan-N2-glucuronide / Losartan-M7 beta-glucuronidase | H2O + Losartan-N2-glucuronide / Losartan-M7 -> D-glucuronate + H+ + Losartan | cytosol | - | 1116098.3.2169_56.peg | -
Midazolam-glucuronide beta-glucuronidase | H2O + Midazolam-Glucuronide -> D-glucuronate + H+ + Midazolam | cytosol | - | 1116098.3.2169_56.peg | -
Midazolam Glucuronide beta-glucuronidase | H2O + Midazolam Glucuronide -> D-glucuronate + Midazolam | cytosol | - | 1116098.3.2169_56.peg | -
Misonidazole Glucuronide beta-glucuronidase | H2O + Misonidazole Glucuronide -> D-glucuronate + Misonidazole | cytosol | - | 1116098.3.2169_56.peg | -
Morphine 3-Glucuronide beta-glucuronidase | H2O + Morphine 3-Glucuronide -> D-glucuronate + H+ + Morphine | cytosol | - | 1116098.3.2169_56.peg | -
Morphine 6-Glucuronide beta-glucuronidase | H2O + Morphine 6-Glucuronide -> D-glucuronate + H+ + Morphine | cytosol | - | 1116098.3.2169_56.peg | -
Metronidazole Beta-D-Glucuronide beta-glucuronidase | H2O + Metronidazole Beta-D-Glucuronide -> D-glucuronate + Metronidazole | cytosol | - | 1116098.3.2169_56.peg | -
Nisoldipine (M5) Glucuronide beta-glucuronidase | H2O + Nisoldipine (M5) Glucuronide -> D-glucuronate + H+ + Nisoldipine (M5) | cytosol | - | 1116098.3.2169_56.peg | -
Norverapamil Glucuronide beta-glucuronidase | H2O + H+ + Norverapamil Glucuronide -> D-glucuronate + Norverapamil | cytosol | - | 1116098.3.2169_56.peg | -
beta-glucuronidase reaction product export Norverapamil, periplasmatic | Norverapamil [cytosol] -> Norverapamil [periplasm] | several | - | - | -
Nitrazepam Microbiota nitroreduction, periplasmatic | 3 H+ [periplasm] + 3 NADPH [cytosol] + Nitrazepam, Benzalin, Neozepam [periplasm] <-> 7-Amino Nitrozepam [periplasm] + 2 H2O [periplasm] + 3 NADP+ [cytosol] | several | - | - | -
N-Hydroxylated Phenacetin Glucuronide beta-glucuronidase | N-Hydroxylated Phenacetin Glucuronide + H2O -> N-Hydroxylated Phenacetin + D-glucuronate | cytosol | - | 1116098.3.2169_56.peg | -
O-Desmethylepigalantamine Glucuronide beta-glucuronidase | H2O + O-Desmethylepigalantamine Glucuronide -> D-glucuronate + O-Desmethylepigalantamine | cytosol | - | 1116098.3.2169_56.peg | -
O-Desmethylgalantamine Glucuronide beta-glucuronidase | H2O + O-Desmethylgalantamine Glucuronide -> D-glucuronate + O-Desmethylgalantamine | cytosol | - | 1116098.3.2169_56.peg | -
Etravarine Monohydroxylated Glucuronide (M7) beta-glucuronidase | H2O + Etravarine Monohydroxylated Glucuronide (M7) -> D-glucuronate + H+ + Etravarine Monohydroxylated (M1, M2, M3) | cytosol | - | 1116098.3.2169_56.peg | -
Phenobarbital O-Glucuronide beta-glucuronidase | H2O + Phenobarbital O-Glucuronide -> D-glucuronate + P-Hydroxyphenobarbital | cytosol | - | 1116098.3.2169_56.peg | -
3-(3-Hydroxyphenyl)Propionate Glucuronide beta-glucuronidase | H2O + 3-(3-Hydroxyphenyl)Propionate Glucuronide -> D-glucuronate + p-hydroxyphenylpropionic acid | cytosol | - | 1116098.3.2169_56.peg | -
Phenacetin Glucuronide beta-glucuronidase | H2O + Phenacetin Glucuronide -> N-Hydroxylated Phenacetin + D-glucuronate | cytosol | - | 1116098.3.2169_56.peg | -
Probenecid Acyl Beta-D-Glucuronide beta-glucuronidase | H2O + Probenecid Acyl Beta-D-Glucuronide -> D-glucuronate + H+ + Probenecid | cytosol | - | 1116098.3.2169_56.peg | -
Prontosil Glucuronide beta-glucuronidase | H2O + Prontosil Glucuronide -> D-glucuronate + Prontosil | cytosol | - | 1116098.3.2169_56.peg | -
Propranolol Glucuronide beta-glucuronidase | H2O + Propranolol Glucuronide -> D-glucuronate + Propranolol | cytosol | - | 1116098.3.2169_56.peg | -
Paroxetine Mii Glucuronide beta-glucuronidase | H2O + Paroxetine Mii Glucuronide -> D-glucuronate + H+ + Paroxetine Mii | cytosol | - | 1116098.3.2169_56.peg | -
Paroxetine Mi Glucuronide beta-glucuronidase | H2O + Paroxetine Mi Glucuronide -> D-glucuronate + H+ + Paroxetine Mi | cytosol | - | 1116098.3.2169_56.peg | -
pitavastatin-glucuronide beta-glucuronidase | 2 H2O + pitavastatin-glucuronide -> 2 D-glucuronate + 2 H+ + pitavastatin | cytosol | - | 1116098.3.2169_56.peg | -
pravastatin glucuronide beta-glucuronidase | H2O + pravastatin glucuronide -> D-glucuronate + pravastatin | cytosol | - | 1116098.3.2169_56.peg | -
Lactam N-Glucuronide Of R406 beta-glucuronidase | H2O + Lactam N-Glucuronide Of R406 -> D-glucuronate + H+ + R406 | cytosol | - | 1116098.3.2169_56.peg | -
Glucuronide R529 beta-glucuronidase | H2O + Glucuronide R529 -> D-glucuronate + H+ + R529 | cytosol | - | 1116098.3.2169_56.peg | -
Regorafenib-glucuronide beta-glucuronidase | H2O + regorafenib-N-ß-glucuronide -> D-glucuronate + H+ + Regorafenib | cytosol | - | 1116098.3.2169_56.peg | -
Repaglinide Acyl-Beta-D-Glucuronide beta-glucuronidase | H2O + Repaglinide Acyl-Beta-D-Glucuronide -> D-glucuronate + H+ + Repaglinide | cytosol | - | 1116098.3.2169_56.peg | -
SKF 104557 Carbamyl Glucuronide beta-glucuronidase | H2O + SKF 104557 Carbamyl Glucuronide -> CO2 + D-glucuronate + H+ + SKF 104557 (N-Despropyl Ropinirole) | cytosol | - | 1116098.3.2169_56.peg | -
SKF 96990 Glucuronide beta-glucuronidase | H2O + SKF 96990 Glucuronide -> D-glucuronate + SKF 96990 | cytosol | - | 1116098.3.2169_56.peg | -
SKF 89124 Glucuronide beta-glucuronidase | H2O + SKF 89124 Glucuronide -> D-glucuronate + Hydroxy Ropinirole | cytosol | - | 1116098.3.2169_56.peg | -
rosuvastatin-glucuronide beta-glucuronidase | 2 H2O + rosuvastatin-glucuronide -> 2 D-glucuronate + 2 H+ + rosuvastatin | cytosol | - | 1116098.3.2169_56.peg | -
R-6-Hydroxywarfarin Glucuronate beta-glucuronidase | R-6-Hydroxywarfarin Glucuronate + H2O -> R-6-Hydroxywarfarin + D-glucuronate + 2 H+ | cytosol | - | 1116098.3.2169_56.peg | -
R-7-Hydroxy Warfarin Glucuronate beta-glucuronidase | R-7-Hydroxy Warfarin Glucuronate + H2O -> R-7-Hydroxywarfarin + D-glucuronate + 2 H+ | cytosol | - | 1116098.3.2169_56.peg | -
R-8-Hydroxywarfarin Glucuronate beta-glucuronidase | R-8-Hydroxywarfarin Glucuronate + H2O -> R-8-Hydroxywarfarin + D-glucuronate + 2 H+ | cytosol | - | 1116098.3.2169_56.peg | -
SCH 488128 beta-glucuronidase | H2O + SCH 488128 -> Ezetimibe + D-glucuronate | cytosol | - | 1116098.3.2169_56.peg | -
SCH 57871 Glucuronide beta-glucuronidase | H2O + SCH 57871 Glucuronide -> D-glucuronate + SCH 57871 | cytosol | - | 1116098.3.2169_56.peg | -
Selenate reductase (2-demethylmenaquinone), periplasmatic | 2-Demethylmenaquinol 8 [cytosol] + selenate [periplasm] -> 2-Demethylmenaquinone 8 [cytosol] + H2O [periplasm] + selenite [periplasm] | several | - | - | -
Selenate reductase (Menaquinol), periplasmatic | Menaquinol 8 [cytosol] + selenate [periplasm] -> H2O [periplasm] + Menaquinone 8 [cytosol] + selenite [periplasm] | several | - | - | -
Nw 1689 Acyl Glucuronide beta-glucuronidase | H2O + Nw 1689 Acyl Glucuronide -> D-glucuronate + H+ + Nw 1689 (N-Dealkylated Safinamide) | cytosol | - | 1116098.3.2169_56.peg | -
Sulfathiazole Glucuronide beta-glucuronidase | H2O + Sulfathiazole Glucuronide -> D-glucuronate + Sulfathiazole | cytosol | - | 1116098.3.2169_56.peg | -
simvastatin-acyl-glucuronide beta-glucuronidase | H2O + simvastatin-acyl-glucuronide -> D-glucuronate + H+ + simvastatin dihydroxy acid form | cytosol | - | 1116098.3.2169_56.peg | -
2-Sulfamoylacetylphenol Glucuronide beta-glucuronidase | H2O + 2-Sulfamoylacetylphenol Glucuronide -> D-glucuronate + H+ + 2-Sulfamoylacetylphenol | cytosol | - | 1116098.3.2169_56.peg | -
SN38 glucuronide beta-glucuronidase | H2O + SN38 glucuronide -> D-glucuronate + H+ + SN-38 | cytosol | - | 1116098.3.2169_56.peg | -
Sulfinpyrazone Glucuronide beta-glucuronidase | H2O + Sulfinpyrazone Glucuronide -> D-glucuronate + Sulfinpyrazone | cytosol | - | 1116098.3.2169_56.peg | -
Sulfinpyrazone Sulfone Glucuronide beta-glucuronidase | H2O + Sulfinpyrazone Sulfone Glucuronide -> D-glucuronate + Sulfinpyrazone Sulfone | cytosol | - | 1116098.3.2169_56.peg | -
Sitagliptin M3 (Ether Glucuronide Conjugate Of A Hydroxylated Derivative) beta-glucuronidase | H2O + Sitagliptin M3 (Ether Glucuronide Conjugate Of A Hydroxylated Derivative) -> D-glucuronate + Sitagliptin | cytosol | - | 1116098.3.2169_56.peg | -
Sitagliptin M4 (N-Carbomyl Glucuronide Conjugate) beta-glucuronidase | H2O + H+ + Sitagliptin M4 (N-Carbomyl Glucuronide Conjugate) -> CO2 + D-glucuronate + Sitagliptin | cytosol | - | 1116098.3.2169_56.peg | -
S-4-Hydroxywarfarin Glucuronate beta-glucuronidase | S-4-Hydroxywarfarin Glucuronate + H2O -> S-4-Hydroxywarfarin + D-glucuronate + 2 H+ | cytosol | - | 1116098.3.2169_56.peg | -
S-6-Hydroxywarfarin Glucuronate beta-glucuronidase | S-6-Hydroxywarfarin Glucuronate + H2O -> S-6-Hydroxywarfarin + D-glucuronate + 2 H+ | cytosol | - | 1116098.3.2169_56.peg | -
N-(2-Methyl-3-Chlorophenyl)-Anthranilic Acid beta-glucuronidase | H2O + N-(2-Methyl-3-Chlorophenyl)-Anthranilic Acid -> D-glucuronate + H+ + Tolfenamic Acid | cytosol | - | 1116098.3.2169_56.peg | -
Troglitazone Glucuronide beta-glucuronidase | H2O + Troglitazone Glucuronide -> D-glucuronate + Troglitazone | cytosol | - | 1116098.3.2169_56.peg | -
NAD(P) transhydrogenase, periplasmatic | 2 H+ [periplasm] + NADH [cytosol] + NADP+ [cytosol] -> 2 H+ [cytosol] + NAD+ [cytosol] + NADPH [cytosol] | several | 1.6.1.1 | - | -
N-(2-Hydroxymethyl-3-Chlorophenyl)-Anthranilic Acid beta-glucuronidase | H2O + N-(2-Hydroxymethyl-3-Chlorophenyl)-Anthranilic Acid -> D-glucuronate + H+ + Tolfenamic Acid 2 | cytosol | - | 1116098.3.2169_56.peg | -
N-(2-Hydroxymethyl-3-Chloro-4-Hydroxyphenyl)-Anthranilic Acid beta-glucuronidase | H2O + N-(2-Hydroxymethyl-3-Chloro-4-Hydroxyphenyl)-Anthranilic Acid -> D-glucuronate + H+ + Tolfenamic Acid 2A | cytosol | - | 1116098.3.2169_56.peg | -
N-(2-Formyl-3-Chlorophenyl) Anthranilic Acid beta-glucuronidase | H2O + N-(2-Formyl-3-Chlorophenyl) Anthranilic Acid -> D-glucuronate + H+ + Tolfenamic Acid 3 | cytosol | - | 1116098.3.2169_56.peg | -
Tolfenamic Acid M4A beta-glucuronidase | H2O + Tolfenamic Acid M4A -> D-glucuronate + H+ + Tolfenamic Acid 1A | cytosol | - | 1116098.3.2169_56.peg | -
N-(2-Methyl-3- Chloro-4-Hydroxyphenyl)-Anthranilic Acid beta-glucuronidase | H2O + N-(2-Methyl-3- Chloro-4-Hydroxyphenyl)-Anthranilic Acid -> D-glucuronate + H+ + Tolfenamic Acid 1A | cytosol | - | 1116098.3.2169_56.peg | -
Tolfenamic Acid M5A beta-glucuronidase | H2O + Tolfenamic Acid M5A -> D-glucuronate + Tolfenamic Acid 1B | cytosol | - | 1116098.3.2169_56.peg | -
Tolfenamic Acid M5B beta-glucuronidase | H2O + Tolfenamic Acid M5B -> D-glucuronate + N-(2-Methyl-3-Chloro-5-Hydroxyphenyl)-Anthranilic Acid | cytosol | - | 1116098.3.2169_56.peg | -
N-(2-Methyl-3-Chloro-5-Hydroxyphenyl)-Anthranilic Acid beta-glucuronidase | H2O + N-(2-Methyl-3-Chloro-5-Hydroxyphenyl)-Anthranilic Acid -> D-glucuronate + H+ + Tolfenamic Acid 1B | cytosol | - | 1116098.3.2169_56.peg | -
N-(2-Carboxy-3-Chlorophenyl)-Anthranilic Acid beta-glucuronidase | H2O + N-(2-Carboxy-3-Chlorophenyl)-Anthranilic Acid -> D-glucuronate + H+ + Tolfenamic Acid 4 | cytosol | - | 1116098.3.2169_56.peg | -
N-(2-Methyl-3-Chloro-4-Metoxyphenyl)-Anthranilic Acid beta-glucuronidase | H2O + N-(2-Methyl-3-Chloro-4-Metoxyphenyl)-Anthranilic Acid -> D-glucuronate + H+ + Tolfenamic Acid 1X | cytosol | - | 1116098.3.2169_56.peg | -
Telmisartan Glucuronide beta-glucuronidase | H2O + Telmisartan Glucuronide -> D-glucuronate + H+ + Telmisartan | cytosol | - | 1116098.3.2169_56.peg | -
Tolcapone N-Acetyl Amino Glucuronide beta-glucuronidase | H2O + Tolcapone N-Acetyl Amino Glucuronide -> D-glucuronate + Tolcapone N-Acetyl Amino Metabolite | cytosol | - | 1116098.3.2169_56.peg | -
Tolcapone Amine Glucuronide beta-glucuronidase | H2O + Tolcapone Amine Glucuronide -> D-glucuronate + Tolcapone Amine Derivative | cytosol | - | 1116098.3.2169_56.peg | -
Tolcapone 3-Beta-D-Glucuronide beta-glucuronidase | H2O + Tolcapone 3-Beta-D-Glucuronide -> D-glucuronate + Tolcapone | cytosol | - | 1116098.3.2169_56.peg | -
Tempol 1-O-Glucuronide And 4-O-Glucoside beta-glucuronidase | H2O + Tempol 1-O-Glucuronide And 4-O-Glucoside -> D-glucuronate + H+ + Tempol 4-O-Glucoside | cytosol | - | 1116098.3.2169_56.peg | -
Tempol 4-O-Glucuronide beta-glucuronidase | H2O + Tempol 4-O-Glucuronide -> D-glucuronate + H+ + Tempol Hydroxylamine | cytosol | - | 1116098.3.2169_56.peg | -
thiomethyl-sulphoxide-acetaminophen-glucuronide beta-glucuronidase | H2O + thiomethyl-sulphoxide-acetaminophen-glucuronide -> D-glucuronate + thiomethyl-sulphoxide-conjugate-acetaminophen | cytosol | - | 1116098.3.2169_56.peg | -
Eltrombopag M3 (Glucuronide Conjugate) beta-glucuronidase | 2 S-Adenosyl-L-homocysteine + Eltrombopag M3 (Glucuronide Conjugate) + 4 H+ + 2 NADH -> 2 S-Adenosyl-L-methionine + D-glucuronate + 2 NAD+ + Sb-611855 (Intermediate Of M3) | cytosol | - | 1116098.3.2169_56.peg | -
glucuronide-conjugate of 3-methoxy-acetaminophen beta-glucuronidase | S-Adenosyl-L-methionine + glucuronide-conjugate of 3-methoxy-acetaminophen + H2O -> 3-methoxy-acetaminophen + S-Adenosyl-L-homocysteine + D-glucuronate + H+ | cytosol | - | 1116098.3.2169_56.peg | -

Subsystem: Drug metabolism